Pathway: Biosynthesis of various antibiotics - Burkholderia thailandensis 2003015869
KEGG pathway btha00998
Organism: Burkholderia thailandensis 2003015869 (Prokaryotes > Bacteria > Betaproteobacteria > Burkholderia)
The steps and any description are KEGG's general ones. This genome's genes are matched to them by orthology.
Class: Metabolism > Biosynthesis of other secondary metabolites

Reactions
* Anthraniloyl-CoA => 2-Methylquinolin-4-ol. Anthraniloyl-CoA + 2 Malonyl-CoA <=> 2-Methylquinolin-4-ol + 3 CO2 + 3 CoA (R12049, EC 2.3.1.-). Catalysed by acyl carrier protein: DR62_132, DR62_3385.
* Phosphoenolpyruvate <=> 3-Phosphonopyruvate (R00661, EC 5.4.2.9). Catalysed by phosphoenolpyruvate phosphomutase: DR62_4261, DR62_4364.
* 3-Phosphonopyruvate => Phosphonoacetaldehyde. 3-Phosphonopyruvate <=> Phosphonoacetaldehyde + CO2 (R04053, EC 4.1.1.82). Catalysed by phosphonopyruvate decarboxylase: DR62_4262, DR62_4365.
